One subsystem of AGORA2 Bacteroides xylanisolvens XB1A, a genome-scale metabolic model of Bacteroides xylanisolvens XB1A, version 2.01: 18 reactions and 5 genes.

- L-alanyl-L-aspartate + H2O <=> L-alanine + L-aspartate in the cytosol. Hydrolysis of L-alanyl-L-aspartate (EC 3.4.11.23), encoded by 657309.4.peg.1960 or 657309.4.peg.2177 or 657309.4.peg.3612 or 657309.4.peg.502 or 657309.4.peg.621.
- L-alanyl-L-glutamine + H2O <=> L-alanine + L-glutamine in the cytosol. Hydrolysis of L-alanyl-L-glutamine (EC 3.4.11.23), encoded by 657309.4.peg.1960 or 657309.4.peg.2177 or 657309.4.peg.3612 or 657309.4.peg.502 or 657309.4.peg.621.
- L-alanyl-L-glutamate + H2O <=> L-alanine + L-glutamate in the cytosol. Hydrolysis of L-alanyl-L-glutamate (EC 3.4.11.23), encoded by 657309.4.peg.1960 or 657309.4.peg.2177 or 657309.4.peg.3612 or 657309.4.peg.502 or 657309.4.peg.621.
- L-alanylglycine + H2O <=> L-alanine + Glycine in the cytosol. Hydrolysis of L-alanylglycine (EC 3.4.11.23), encoded by 657309.4.peg.1960 or 657309.4.peg.2177 or 657309.4.peg.3612 or 657309.4.peg.502 or 657309.4.peg.621.
- L-alanyl-L-histidine + H2O <=> L-alanine + L-histidine in the cytosol. Hydrolysis of L-alanyl-L-histidine (EC 3.4.11.23), encoded by 657309.4.peg.1960 or 657309.4.peg.2177 or 657309.4.peg.3612 or 657309.4.peg.502 or 657309.4.peg.621.
- L-alanyl-L-leucine + H2O <=> L-alanine + L-leucine in the cytosol. Hydrolysis of L-alanyl-L-leucine (EC 3.4.11.23), encoded by 657309.4.peg.1960 or 657309.4.peg.2177 or 657309.4.peg.3612 or 657309.4.peg.502 or 657309.4.peg.621.
- L-alanyl-L-threonine + H2O <=> L-alanine + L-threonine in the cytosol. Hydrolysis of L-alanyl-L-threonine (EC 3.4.11.23), encoded by 657309.4.peg.1960 or 657309.4.peg.2177 or 657309.4.peg.3612 or 657309.4.peg.502 or 657309.4.peg.621.
- H2O + L-methionyl-L-alanine <=> L-alanine + L-methionine in the cytosol. Hydrolysis of L-methionyl-L-alanine (EC 3.4.11.23), encoded by 657309.4.peg.1960 or 657309.4.peg.2177 or 657309.4.peg.3612 or 657309.4.peg.502 or 657309.4.peg.621.
- Glycyl-L-methionine + H2O <=> Glycine + L-methionine in the cytosol. Hydrolysis of Glycyl-L-methionine (EC 3.4.11.23), encoded by 657309.4.peg.1960 or 657309.4.peg.2177 or 657309.4.peg.3612 or 657309.4.peg.502 or 657309.4.peg.621.
- Glycyl-L-asparagine + H2O <=> L-asparagine + Glycine in the cytosol. Hydrolysis of Glycyl-L-asparagine (EC 3.4.11.23), encoded by 657309.4.peg.1960 or 657309.4.peg.2177 or 657309.4.peg.3612 or 657309.4.peg.502 or 657309.4.peg.621.
- Glycyl-L-aspartate + H2O <=> L-aspartate + Glycine in the cytosol. Hydrolysis of Glycyl-L-aspartate (EC 3.4.11.23), encoded by 657309.4.peg.1960 or 657309.4.peg.2177 or 657309.4.peg.3612 or 657309.4.peg.502 or 657309.4.peg.621.
- Glycyl-L-glutamine + H2O <=> L-glutamine + Glycine in the cytosol. Hydrolysis of Glycyl-L-glutamine (EC 3.4.11.23), encoded by 657309.4.peg.1960 or 657309.4.peg.2177 or 657309.4.peg.3612 or 657309.4.peg.502 or 657309.4.peg.621.
- Glycyl-L-glutamate + H2O <=> L-glutamate + Glycine in the cytosol. Hydrolysis of Glycyl-L-glutamate (EC 3.4.11.23), encoded by 657309.4.peg.1960 or 657309.4.peg.2177 or 657309.4.peg.3612 or 657309.4.peg.502 or 657309.4.peg.621.
- Glycylleucine + H2O <=> Glycine + L-leucine in the cytosol. Hydrolysis of Glycylleucine (EC 3.4.11.2), encoded by 657309.4.peg.1960 or 657309.4.peg.2177 or 657309.4.peg.3612 or 657309.4.peg.502 or 657309.4.peg.621.
- Glycylphenylalanine + H2O <=> Glycine + L-phenylalanine in the cytosol. Hydrolysis of Glycylphenylalanine (EC 3.4.11.2), encoded by 657309.4.peg.1960 or 657309.4.peg.2177 or 657309.4.peg.3612 or 657309.4.peg.502 or 657309.4.peg.621.
- Glycylproline + H2O <=> Glycine + L-proline in the cytosol. Hydrolysis of Prolylglycine (EC 3.4.13.18), encoded by 657309.4.peg.1960 or 657309.4.peg.2177 or 657309.4.peg.3612 or 657309.4.peg.502 or 657309.4.peg.621.
- Glycyl-L-tyrosine + H2O <=> Glycine + L-tyrosine in the cytosol. Hydrolysis of Glycyl-L-tyrosine (EC 3.4.11.23), encoded by 657309.4.peg.1960 or 657309.4.peg.2177 or 657309.4.peg.3612 or 657309.4.peg.502 or 657309.4.peg.621.
- Gly-Cys + H2O => L-cysteine + Glycine in the cytosol. Gly-Cys aminopeptidase, encoded by 657309.4.peg.1960 or 657309.4.peg.2177 or 657309.4.peg.3612 or 657309.4.peg.502 or 657309.4.peg.621.

Genes: 657309.4.peg.1960, 657309.4.peg.2177, 657309.4.peg.3612, 657309.4.peg.502, 657309.4.peg.621

Subsystem: Peptide metabolism